flavin biosynthesis I (bacteria and plants) in an organism or community that the file does not name
Subsystem of GCA_000011065.1 (dienerlab/2026_strain_course), a genome-scale metabolic model of an organism or community that the file does not name. It holds 7 reactions and 4 genes.

reaction | equation | compartment | EC | gene rule | PMID
rxn00300_c0: GTP 7,8-8,9-dihydrolase (diphosphate-forming) | 3 H2O + GTP → 3 H+ + PPi + Formate + 2,5-Diamino-6-(5'-phosphoribosylamino)-4-pyrimidineone | cytosol | 3.5.4.25 | AE015928_1_2475 | -
rxn02475_c0: 2,5-Diamino-6-hydroxy-4-(5-phosphoribosylamino)-pyrimidine 2-aminohydrolase | H+ + H2O + 2,5-Diamino-6-(5'-phosphoribosylamino)-4-pyrimidineone → NH3 + 5-Amino-6--5-phosphoribosylaminouracil | cytosol | 3.5.4.26 | AE015928_1_3821 | -
rxn02474_c0: 5-amino-6-(5-phosphoribitylamino)uracil:NADP+ 1'-oxidoreductase | NADP + 5-Amino-6--5-phosphoribitylaminouracil ⇌ H+ + NADPH + 5-Amino-6--5-phosphoribosylaminouracil | cytosol | 1.1.1.193 | AE015928_1_3821 | -
rxn05040_c0: D-ribulose 5-phosphate formate-lyase (L-3,4-dihydroxybutan-2-one 4-phosphate-forming) | D-Ribulose5-phosphate → H+ + Formate + 3-4-dihydroxy-2-butanone4-phosphate | cytosol | 4.1.99.12 | AE015928_1_2475 | -
rxn03080_c0: 5-amino-6-(D-ribitylamino)uracil butanedionetransferase | 4--1-D-Ribitylamino-5-aminouracil + 3-4-dihydroxy-2-butanone4-phosphate ⇌ H+ + 2 H2O + Phosphate + 6-7-Dimethyl-8--1-D-ribityllumazine | cytosol | 2.5.1.78 | AE015928_1_4365 | -
rxn10506_c0: 2,5-diamino-6-ribitylamino-4(3H)-pyrimidinone 5'-phosphate deaminase | H+ + H2O + 2,5-diamino-6-ribitylamino-4(3H)-pyrimidinone 5'-phosphate → NH3 + 5-Amino-6--5-phosphoribitylaminouracil | cytosol | 3.5.4.26 | AE015928_1_3821 | -
rxn05039_c0: pyrimidine phosphatase | H2O + 5-Amino-6--5-phosphoribitylaminouracil → Phosphate + 4--1-D-Ribitylamino-5-aminouracil | cytosol | 3.1.3.104 | AE015928_1_1002 | -